# Glyoxylate and dicarboxylate metabolism - Haemophilus influenzae C486
KEGG pathway hic00630
Organism: Haemophilus influenzae C486 (Prokaryotes > Bacteria > other Gammaproteobacteria > Haemophilus)
The steps and any description are KEGG's general ones. This genome's genes are matched to them by orthology.
Class: Metabolism > Carbohydrate metabolism

Reactions
  2-Phosphoglycolate => Glycolate. 2-Phosphoglycolate + H2O <=> Glycolate + Orthophosphate (R01334, EC 3.1.3.18). Catalysed by phosphoglycolate phosphatase: gph (NTHIC486_00425).
  Hydrogen peroxide => Oxygen. 2 Hydrogen peroxide <=> Oxygen + 2 H2O (R00009, EC 1.11.1.6). Catalysed by catalase: katA (NTHIC486_00046).
  Glycine => L-Serine. 5,10-Methylenetetrahydrofolate + Glycine + H2O <=> Tetrahydrofolate + L-Serine (R00945, EC 2.1.2.1). Catalysed by glycine hydroxymethyltransferase: glyA (NTHIC486_00092).
  Hydroxypyruvate => D-Glycerate. D-Glycerate + NAD+ <=> Hydroxypyruvate + NADH + H+ (R01388, EC 1.1.1.29). Catalysed by glycerate dehydrogenase: NTHIC486_01151.
  Glycine => Ammonia. Glycine + Tetrahydrofolate + NAD+ <=> 5,10-Methylenetetrahydrofolate + Ammonia + CO2 + NADH + H+ (R01221, EC 1.4.1.27). Catalysed by dihydrolipoyl dehydrogenase: lpdA (NTHIC486_01426).
  (S)-Malate <=> Oxaloacetate. (S)-Malate + NAD+ <=> Oxaloacetate + NADH + H+ (R00342, EC 1.1.1.37). Catalysed by malate dehydrogenase: mdh (NTHIC486_01535).
  Formate <=> CO2. Formate + NAD+ <=> H+ + CO2 + NADH (R00519, EC 1.17.1.9). Catalysed by formate dehydrogenase major subunit: fdnG_1 (NTHIC486_01037), fdnG_2 (NTHIC486_01038); formate dehydrogenase iron-sulfur subunit: fdoH_1 (NTHIC486_01036); formate dehydrogenase subunit gamma: fdnI (NTHIC486_01035).
  Glycolate <=> Glyoxylate. Glycolate + NAD+ <=> Glyoxylate + NADH + H+ (R00717, EC 1.1.1.29). Catalysed by glycerate dehydrogenase: NTHIC486_01151.
  L-Glutamate => L-Glutamine. ATP + L-Glutamate + Ammonia <=> ADP + Orthophosphate + L-Glutamine (R00253, EC 6.3.1.2). Catalysed by glutamine synthetase: glnA (NTHIC486_00109).
  D-Glycerate => 2-Phospho-D-glycerate. D-Glycerate + ATP <=> 2-Phospho-D-glycerate + ADP (R08572, EC 2.7.1.165). Catalysed by glycerate 2-kinase: glxK (NTHIC486_00946).
  4-Hydroxy-2-oxoglutarate <=> Pyruvate + Glyoxylate (R00470, EC 4.1.3.42). Catalysed by 2-dehydro-3-deoxyphosphogluconate aldolase / (4S)-4-hydroxy-2-oxoglutarate aldolase: eda (NTHIC486_00995).
  N-Formylderivatives => Formate. 10-Formyltetrahydrofolate + H2O <=> Formate + Tetrahydrofolate (R00944, EC 3.5.1.10). Catalysed by formyltetrahydrofolate deformylase: purU (NTHIC486_01120).

Compounds on the reference map, across all species
Oxygen; CO2; Ammonia; Pyruvate; Acetyl-CoA; L-Glutamate; 2-Oxoglutarate; Hydrogen peroxide; Acetate; Oxaloacetate; Glycine; Succinate; Glyoxylate; Formate; L-Glutamine; L-Serine; Succinyl-CoA; Propanoyl-CoA; Glycerone phosphate; Butanoyl-CoA; (S)-Malate; Citrate; Glycolate; Hydroxypyruvate; 3-Phospho-D-glycerate; Oxalate; D-Glycerate; Glycolaldehyde; Isocitrate; Oxalyl-CoA; Acetoacetyl-CoA; cis-Aconitate; meso-Tartaric acid; 2-Phospho-D-glycerate; (S)-Methylmalonyl-CoA; Formyl-CoA; Crotonoyl-CoA; Pentanoyl-CoA; (R,R)-Tartaric acid; Dihydroxyfumarate; 2-Phosphoglycolate; 4-Hydroxy-2-oxoglutarate; 2-Hydroxy-3-oxopropanoate; D-Ribulose 1,5-bisphosphate; (R)-Methylmalonyl-CoA; Ethylene glycol; Mesaconate; 3-Ethylmalate; 3-Oxalomalate; 3-Propylmalate; Formyl phosphate; 2-Hydroxy-3-oxoadipate; 2-Hydroxy-3-oxosuccinate; trans-2,3-Epoxysuccinate; (R)-3-Hydroxybutanoyl-CoA; L-threo-3-Methylaspartate; L-Malyl-CoA; L-erythro-3-Methylmalyl-CoA; 2-Methylfumaryl-CoA; N-Formylderivatives; (2S)-Ethylmalonyl-CoA; (2S)-Methylsuccinyl-CoA; (2R)-Ethylmalonyl-CoA; D-Ribulose 1-phosphate

Related pathways
  Glycolysis / Gluconeogenesis; Citrate cycle (TCA cycle); Pentose phosphate pathway; Fatty acid degradation; Purine metabolism; Alanine, aspartate and glutamate metabolism; Glycine, serine and threonine metabolism; Pyruvate metabolism; Vitamin B6 metabolism; Nitrogen metabolism
